One subsystem of C_beijerinckii_13821 (DriesClose/Validation-PaRMMoSaHN), a genome-scale metabolic model of an organism or community that the file does not name: 4 reactions and 1 gene.

- NAD + Cholate -> H+ + NADH + 3alpha,12alpha-Dihydroxy-7-oxo-5beta-cholanate in the cytosol. 3alpha,7alpha,12alpha-Trihydroxy-5beta-cholanate:NAD+ 7-oxidoreductase (EC 1.1.1.159), encoded by EGBHEG_14800.
- NAD + Chenodiol -> H+ + NADH + (3alpha,5beta)-3-hydroxy-7-oxocholan-24-oate in the cytosol. chenodeoxycholate dehydrogenase chenodeoxycholate dehydrogenase (EC 1.1.1.159), encoded by EGBHEG_14800.
- NAD [cytosol] + Cholate [extracellular space] -> H+ [cytosol] + NADH [cytosol] + 3alpha,12alpha-Dihydroxy-7-oxo-5beta-cholanate [extracellular space]. 7-alpha hydroxysteroid dehydrogenase, NAD+ dependent, cholate specific (EC 1.1.1.159), encoded by EGBHEG_14800.
- NAD [cytosol] + Chenodiol [extracellular space] -> H+ [cytosol] + NADH [cytosol] + (3alpha,5beta)-3-hydroxy-7-oxocholan-24-oate [extracellular space]. 7-alpha hydroxysteroid dehydrogenase, NAD+ dependent (EC 1.1.1.159), encoded by EGBHEG_14800.

Subsystem: ursodeoxycholate biosynthesis (bacteria)